Lysine degradation in Chlamydia trachomatis L1/115
Subsystem of Path2Models BMID000000142398, a genome-scale metabolic model of Chlamydia trachomatis L1/115. It holds 2 reactions and 3 genes.
The model assigns no subsystems; reactions are grouped by the KEGG pathway of their KEGG reaction, so a group may be only a fragment of its pathway. Arrows are two-way because the pipeline did not curate directions.

1. 2-Oxoadipate:lipoamde 2-oxidoreductase(decarboxylating and acceptor-succinylating) (MNXR48472_i), EC 1.2.4.2
   2 H(+) + 2-oxoadipate(2-) + Enzyme N6-(lipoyl)lysine <-> CO(2) + [Dihydrolipoyllysine-residue succinyltransferase] S-glutaryldihydrolipoyllysine  (intracellular)
   Genes: L1115_00056
   KEGG R01940

2. Glutaryl-CoA:dihydrolipoamide S-succinyltransferase (MNXR15077_i), EC 2.3.1.61
   dihydrolipoylprotein + glutaryl-CoA(5-) <-> CoA + [Dihydrolipoyllysine-residue succinyltransferase] S-glutaryldihydrolipoyllysine  (intracellular)
   Genes: L1115_00057 or L1115_00415
   KEGG R02571

Genes: L1115_00056, L1115_00057, L1115_00415